Biosynthesis of unsaturated fatty acids in Paenibacillus sp. (strain JDR-2)
Subsystem of Path2Models BMID000000142012, a genome-scale metabolic model of Paenibacillus sp. (strain JDR-2). It holds 5 reactions and 14 genes.
The model assigns no subsystems; reactions are grouped by the KEGG pathway of their KEGG reaction, so a group may be only a fragment of its pathway. Arrows are two-way because the pipeline did not curate directions.

1. R07764, EC 4.2.1.134
   H2O + (2E)-Octadecenoyl-[acp] ⇌ 3-Hydroxyoctadecanoyl-[acp]  (intracellular)
   Genes: Pjdr2_5788
   KEGG R07764

2. R07763, EC 1.1.1.100
   H(+) + 3-Oxostearoyl-[acp] + NADPH ⇌ 3-Hydroxyoctadecanoyl-[acp] + NADP(+)  (intracellular)
   Genes: Pjdr2_1692 or Pjdr2_3073 or Pjdr2_3386 or Pjdr2_3491 or Pjdr2_4638 or Pjdr2_4855 or Pjdr2_5053 or Pjdr2_6074 or Pjdr2_6220
   KEGG R07763

3. R07759, EC 1.1.1.-, 1.1.1.211, 1.1.1.330
   H(+) + 3-oxooctadecanoyl-CoA(4-) + NADPH ⇌ 3-hydroxyoctadecanoyl-CoA(4-) + NADP(+)  (intracellular)
   Genes: Pjdr2_1692 or Pjdr2_3073 or Pjdr2_3386 or Pjdr2_3491 or Pjdr2_4638 or Pjdr2_4855 or Pjdr2_5053 or Pjdr2_6074 or Pjdr2_6220
   KEGG R07759

4. R07762, EC 2.3.1.179, 2.3.1.199, 2.3.1.41
   CO(2) + 3-Oxostearoyl-[acp] + holo-[acyl-carrier protein] ⇌ carboxyacetyl-[acyl-carrier protein] + palmitoyl-[acyl-carrier protein]  (intracellular)
   Genes: Pjdr2_2588 or Pjdr2_3489 or Pjdr2_4960
   KEGG R07762

5. Palmitoyl-CoA hydrolase, EC 3.1.2.2, 3.1.2.22
   H2O + palmitoyl-CoA ⇌ H(+) + palmitate + CoA  (intracellular)
   Genes: Pjdr2_0492
   KEGG R01274

Genes: Pjdr2_5788, Pjdr2_2588, Pjdr2_3489, Pjdr2_4960, Pjdr2_1692, Pjdr2_3073, Pjdr2_3386, Pjdr2_3491, Pjdr2_4638, Pjdr2_4855, Pjdr2_5053, Pjdr2_6074, Pjdr2_6220, Pjdr2_0492